# Phospholipid Biosynthesis CL(16:0/19:0cycw7/16:0/17:0cycw7) (SMP0001408, PW001392)

Organism: Escherichia coli
Category: Metabolite Pathway / Metabolic

## Description
Phospholipids are membrane components in E. coli. The major phospholipids of E. coli are phosphatidylethanolamine, phosphatidylglycerol, and cardiolipin. All phospholipids contain sn-glycerol-3-phosphate esterified with fatty acids at the sn-1 and sn-2 positions. The reaction starts from a glycerone phosphate (dihydroxyacetone phosphate) produced in glycolysis. The glycerone phosphate is transformed into an sn-glycerol 3-phosphate (glycerol 3 phosphate) by NADPH-driven glycerol-3-phosphate dehydrogenase. sn-Glycerol 3-phosphate is transformed to a 1-acyl-sn-glycerol 3-phosphate (lysophosphatidic acid). This can be achieved by an sn-glycerol-3-phosphate acyltransferase that interacts either with a long-chain acyl-CoA or with an acyl-[acp]. The 1-acyl-sn-glycerol 3-phosphate is transformed into a 1,2-diacyl-sn-glycerol 3-phosphate (phosphatidic acid) through a 1-acylglycerol-3-phosphate O-acyltransferase. This compound is then converted into a CPD-diacylglycerol through a CTP phosphatidate cytididyltransferase. CPD-diacylglycerol can be transformed either into an L-1-phosphatidylserine or an L-1-phosphatidylglycerol-phosphate through a phosphatidylserine synthase or a phosphatidylglycerophosphate synthase, respectively. The L-1-phosphatidylserine transforms into L-1-phosphatidylethanolamine through a phosphatidylserine decarboxylase. On the other hand, L-1-phosphatidylglycerol-phosphate gets transformed into an L-1-phosphatidyl-glycerol through a phosphatidylglycerophosphatase. These 2 products combine to produce a cardiolipin and an ethanolamine. The L-1 phosphatidyl-glycerol can also interact with cardiolipin synthase resulting in a glycerol and a cardiolipin.

## Proteins
1-acyl-sn-glycerol-3-phosphate acyltransferase (plsC, P26647); Glycerol-3-phosphate dehydrogenase [NAD(P)+] (gpsA, P0A6S7); Phosphatidylglycerophosphatase A (pgpA, P18200); CDP-diacylglycerol--serine O-phosphatidyltransferase (pssA, P23830); Acyl carrier protein (acpP, P0A6A8); Glycerol-3-phosphate acyltransferase (plsB, P0A7A7); CDP-diacylglycerol--glycerol-3-phosphate 3-phosphatidyltransferase (pgsA, P0ABF8); cardiolipin synthase c (clsC, P75919); Phosphatidate cytidylyltransferase (cdsA, P0ABG1); Phosphatidylglycerophosphatase B (pgpB, P0A924)

## Metabolites
CDP-DG(19:1(9Z)/18:1(9Z)); CL(16:0/19:0cycv8c/16:0/17:0cycw7c); Carbon dioxide; Coenzyme A; Cytidine monophosphate; Cytidine triphosphate; DG(19:1(9Z)/18:1(9Z)/0:0); Dihydroxyacetone phosphate; Ethanolamine; Glycerol 3-phosphate; Hydrogen Ion; Hydrogen ion; L-Serine; LPA(18:1(9Z)/0:0); NADP; NADPH; Octadecenoyl-CoA (N-C18:1CoA); PE(17:0/19:0); PG(16:0/16:0); PGP(16:0/16:0); PGP(18:1(9Z)/18:1(9Z)); PS(17:0/19:0); PS(19:iso/18:1(9Z)); Phosphate; Pyrophosphate; Stearoyl-CoA; Water

## Reactions and transport
1. Hydrogen ion + PS(17:0/19:0) => PE(17:0/19:0) + Carbon dioxide; catalysed by CDP-diacylglycerol--serine O-phosphatidyltransferase (pssA)
2. Dihydroxyacetone phosphate + Hydrogen Ion + NADPH => NADP + Glycerol 3-phosphate; catalysed by glycerol-3-phosphate dehydrogenase (aerobic) (gpsA); EC 1.1.1.94
3. Acyl carrier protein (acpP) + Glycerol 3-phosphate => Acyl carrier protein (acpP) + LPA(18:1(9Z)/0:0); catalysed by Glycerol-3-phosphate acyltransferase (plsB)
4. LPA(18:1(9Z)/0:0) + Stearoyl-CoA => Coenzyme A + DG(19:1(9Z)/18:1(9Z)/0:0); catalysed by 1-acyl-sn-glycerol-3-phosphate acyltransferase (plsC)
5. Cytidine triphosphate + Hydrogen Ion + DG(19:1(9Z)/18:1(9Z)/0:0) => CDP-DG(19:1(9Z)/18:1(9Z)) + Pyrophosphate; catalysed by Phosphatidate cytidylyltransferase (cdsA)
6. CDP-DG(19:1(9Z)/18:1(9Z)) + Glycerol 3-phosphate => Cytidine monophosphate + Hydrogen Ion + PGP(18:1(9Z)/18:1(9Z)); catalysed by CDP-diacylglycerol--glycerol-3-phosphate 3-phosphatidyltransferase (pgsA)
7. CDP-DG(19:1(9Z)/18:1(9Z)) + L-Serine => Cytidine monophosphate + Hydrogen Ion + PS(19:iso/18:1(9Z)); catalysed by CDP-diacylglycerol--serine O-phosphatidyltransferase (pssA)
8. Acyl carrier protein (acpP) + LPA(18:1(9Z)/0:0) => Acyl carrier protein (acpP) + DG(19:1(9Z)/18:1(9Z)/0:0); catalysed by 1-acyl-sn-glycerol-3-phosphate acyltransferase (plsC)
9. Octadecenoyl-CoA (N-C18:1CoA) + Glycerol 3-phosphate => Coenzyme A + LPA(18:1(9Z)/0:0); catalysed by Glycerol-3-phosphate acyltransferase (plsB)
10. Water + PGP(16:0/16:0) => PG(16:0/16:0) + Phosphate; catalysed by phosphatidylglycerophosphatase (pgpB, pgpA)
11. PG(16:0/16:0) + PE(17:0/19:0) => Ethanolamine + CL(16:0/19:0cycv8c/16:0/17:0cycw7c); catalysed by cardiolipin synthase c (clsC)

## Linked pathways
glycolysis and pyruvate dehydrogenase (SMP00807)

## References
PMID 26443744, PMID 8041620, PMID 9278503, PMID 16738553, PMID 10074094, PMID 6251087, PMID 6997313, PMID 1557036, PMID 2995358, PMID 2002065, PMID 9205837, PMID 3042771, PMID 7610040, PMID 3003065, PMID 8195097, PMID 9097040, PMID 2846511, PMID 8940025